Lactobacillus plantarum strain Nizo2891 (Tjmoutinho/Lactobacillus): Atrazine degradation
Organism: Lactiplantibacillus plantarum
4 reactions and 3 genes.
The model file names no subsystems; reactions are grouped by the subsystem or pathway that their identifiers have in BiGG, VMH, KEGG or MetaCyc, so a group may be only a fragment of its pathway.

1. rxn04779, EC 3.5.4.-
   H2O + H+ + Cyromazine ⇌ NH3 + N-Cyclopropylammeline  (cytosol)
   Genes: 1590_._220_._peg_._2733

2. rxn04780, EC 3.5.4.-
   H2O + H+ + N-Cyclopropylammeline ⇌ NH3 + N-Cyclopropylammelide  (cytosol)
   Genes: 1590_._220_._peg_._2733

3. rxn04781, EC 3.5.4.-
   H2O + H+ + N-Cyclopropylammelide ⇌ Cyanuric acid + Cyclopropylamine  (cytosol)
   Genes: 1590_._220_._peg_._2733

4. biuret amidohydrolase, EC 3.5.1.84
   H2O + Biuret ⇌ NH3 + Allophanate  (cytosol)
   Genes: 1590_._220_._peg_._2753 or 1590_._220_._peg_._933